GCA_029023865.1 (dienerlab/2026_strain_course): oleate biosynthesis IV (anaerobic)
Organism: an organism or community that the file does not name
75 reactions and 9 genes.

1. Dodecanoyl-[acyl-carrier protein]:malonyl-CoA C-acyltransferase(decarboxylating, oxoacyl- and enoyl-reducing) (rxn05324_c0), EC 2.3.1.85, 2.3.1.86
   H+ + NADH + (2E)-Dodecenoyl-[acp] => NAD + Dodecanoyl-ACP  (cytosol)
   Genes: CP118969_1_1143 or CP118969_1_1276 or CP118969_1_1947
   KEGG R04724; MetaNetX MNXR109080

2. dodecanoyl-[acyl-carrier-protein]:malonyl-[acyl-carrier-protein] C-acyltransferase (decarboxylating) (rxn05345_c0), EC 2.3.1.180
   H+ + Dodecanoyl-ACP + Malonyl-acyl-carrierprotein- => CO2 + 3-oxotetradecanoyl-acp + ACP  (cytosol)
   Genes: CP118969_1_1143 or CP118969_1_1276 or CP118969_1_1733 or CP118969_1_1752 or CP118969_1_1753 or CP118969_1_1756
   KEGG R04726; MetaNetX MNXR109082

3. (3R)-3-Hydroxytetradecanoyl-[acyl-carrier-protein]:NADP+ oxidoreductase (rxn05342_c0), EC 2.3.1.85, 2.3.1.86
   NADP + HMA <=> H+ + NADPH + 3-oxotetradecanoyl-acp  (cytosol)
   Genes: CP118969_1_1143 or CP118969_1_1276 or CP118969_1_1753
   KEGG R04566; MetaNetX MNXR94944

4. (3R)-3-Hydroxybutanoyl-[acyl-carrier-protein] hydro-lyase (rxn05329_c0), EC 4.2.1.59
   (R)-3-Hydroxybutanoyl-[acyl-carrier protein] => H2O + But-2-enoyl-[acyl-carrier protein]  (cytosol)
   Genes: CP118969_1_1750 or CP118969_1_1948
   KEGG R04428; MetaNetX MNXR94886

5. Butyryl-[acyl-carrier protein]:malonyl-CoA C-acyltransferase(decarboxylating, oxoacyl- and enoyl-reducing) (rxn05322_c0), EC 2.3.1.85, 2.3.1.86
   H+ + NADH + But-2-enoyl-[acyl-carrier protein] => NAD + Butyryl-ACP  (cytosol)
   Genes: CP118969_1_1143 or CP118969_1_1276 or CP118969_1_1947
   KEGG R04429; MetaNetX MNXR108883

6. butyryl-[acyl-carrier protein]:malonyl-[acyl-carrier-protein] C-acyltransferase (decarboxylating) (rxn05346_c0), EC 2.3.1.180
   H+ + Butyryl-ACP + Malonyl-acyl-carrierprotein- => CO2 + 3-Oxohexanoyl-[acp] + ACP  (cytosol)
   Genes: CP118969_1_1143 or CP118969_1_1276 or CP118969_1_1733 or CP118969_1_1752 or CP118969_1_1753 or CP118969_1_1756
   KEGG R04952; MetaNetX MNXR109245

7. (3R)-3-Hydroxyhexanoyl-[acyl-carrier-protein]:NADP+ oxidoreductase (rxn05337_c0), EC 2.3.1.85, 2.3.1.86
   NADP + D-3-Hydroxyhexanoyl-[acp] <=> H+ + NADPH + 3-Oxohexanoyl-[acp]  (cytosol)
   Genes: CP118969_1_1143 or CP118969_1_1276 or CP118969_1_1753
   KEGG R04953; MetaNetX MNXR94952

8. 3-hydroxyacyl-[acyl-carrier-protein] dehydratase (n-C4:0) (rxn07981_c0), EC 4.2.1.59
   (R)-3-Hydroxyacyl-[acyl-carrier protein] <=> H2O + But-2-enoyl-[acyl-carrier protein]  (cytosol)
   Genes: CP118969_1_1750 or CP118969_1_1948

9. (3R)-3-Hydroxybutanoyl-[acyl-carrier-protein] hydro-lyase (rxn05330_c0), EC 2.3.1.85, 2.3.1.86
   D-3-Hydroxyhexanoyl-[acp] <=> H2O + (2E)-Hexenoyl-[acp]  (cytosol)
   Genes: CP118969_1_1143 or CP118969_1_1276 or CP118969_1_1733 or CP118969_1_1750 or CP118969_1_1753 or CP118969_1_1948
   KEGG R04954; MetaNetX MNXR94887

10. Hexanoyl-[acyl-carrier protein]:malonyl-CoA C-acyltransferase(decarboxylating, oxoacyl- and enoyl-reducing) (rxn05326_c0), EC 2.3.1.85, 2.3.1.86
   H+ + NADH + (2E)-Hexenoyl-[acp] => NAD + Hexanoyl-ACP  (cytosol)
   Genes: CP118969_1_1143 or CP118969_1_1276 or CP118969_1_1947
   KEGG R04955; MetaNetX MNXR109246

11. hexanoyl-[acyl-carrier protein]:malonyl-[acyl-carrier-protein] C-acyltransferase (decarboxylating) (rxn05350_c0), EC 2.3.1.180
   H+ + Hexanoyl-ACP + Malonyl-acyl-carrierprotein- => CO2 + 3-oxooctanoyl-acp + ACP  (cytosol)
   Genes: CP118969_1_1143 or CP118969_1_1276 or CP118969_1_1733 or CP118969_1_1752 or CP118969_1_1753 or CP118969_1_1756
   KEGG R04957; MetaNetX MNXR109248

12. (3R)-3-Hydroxyoctanoyl-[acyl-carrier-protein]:NADP+ oxidoreductase (rxn05341_c0), EC 2.3.1.85, 2.3.1.86
   NADP + (R)-3-Hydroxyoctanoyl-[acyl-carrier protein] <=> H+ + NADPH + 3-oxooctanoyl-acp  (cytosol)
   Genes: CP118969_1_1143 or CP118969_1_1276 or CP118969_1_1753
   KEGG R04536; MetaNetX MNXR94953

13. (3R)-3-Hydroxypalmitoyl-[acyl-carrier-protein] hydro-lyase (rxn05332_c0), EC 2.3.1.85, 2.3.1.86
   R-3-hydroxypalmitoyl-acyl-carrierprotein- <=> H2O + (2E)-Hexadecenoyl-[acp]  (cytosol)
   Genes: CP118969_1_1143 or CP118969_1_1276 or CP118969_1_1733 or CP118969_1_1750 or CP118969_1_1753 or CP118969_1_1948
   KEGG R04544; MetaNetX MNXR94881

14. Hexadecanoyl-[acyl-carrier protein]:malonyl-CoA C-acyltransferase(decarboxylating, oxoacyl- and enoyl-reducing) (rxn05328_c0), EC 2.3.1.85, 2.3.1.86
   H+ + NADH + (2E)-Hexadecenoyl-[acp] => NAD + hexadecanoyl-acp  (cytosol)
   Genes: CP118969_1_1143 or CP118969_1_1276 or CP118969_1_1947
   KEGG R04969; MetaNetX MNXR109258

15. trans hexadecenoyl-[acp] reductase (rxn08392_c0), EC 1.3.1.9
   H+ + NADH + (2E)-Hexadecenoyl-[acp] => NAD + Palmitoyl-ACP  (cytosol)
   Genes: CP118969_1_1947

16. 3-oxoacyl-[acyl-carrier-protein] synthase (n-C18:0) (rxn08001_c0), EC 2.3.1.179, 2.3.1.41
   H+ + Malonyl-acyl-carrierprotein- + Palmitoyl-ACP => CO2 + ACP + 3-Oxooctadecanoyl-[acyl-carrier protein]  (cytosol)
   Genes: CP118969_1_1752

17. 3-oxoacyl-[acyl-carrier-protein] reductase (n-C18:0) (rxn07992_c0), EC 1.1.1.100
   H+ + NADPH + 3-Oxooctadecanoyl-[acyl-carrier protein] <=> NADP + R-3-Hydroxyoctadecanoyl-acyl-carrierprotein-  (cytosol)

18. 3-hydroxyacyl-[acyl-carrier-protein] dehydratase (n-C18:0) (rxn07979_c0), EC 4.2.1.59
   R-3-Hydroxyoctadecanoyl-acyl-carrierprotein- => H2O + trans-octadec-2-enoyl-[acyl-carrier protein]  (cytosol)
   Genes: CP118969_1_1750 or CP118969_1_1948
   KEGG R07764; MetaNetX MNXR94883

19. (3R)-3-Hydroxybutanoyl-[acyl-carrier-protein] hydro-lyase (rxn05334_c0), EC 2.3.1.85, 2.3.1.86
   (R)-3-Hydroxyoctanoyl-[acyl-carrier protein] => H2O + (2E)-Octenoyl-[acp]  (cytosol)
   Genes: CP118969_1_1143 or CP118969_1_1276 or CP118969_1_1733 or CP118969_1_1750 or CP118969_1_1753 or CP118969_1_1948
   KEGG R04537; MetaNetX MNXR94888

20. Octanoyl-[acyl-carrier protein]:malonyl-CoA C-acyltransferase(decarboxylating, oxoacyl- and enoyl-reducing) (rxn05325_c0), EC 2.3.1.85, 2.3.1.86
   H+ + NADH + (2E)-Octenoyl-[acp] => NAD + Octanoyl-ACP  (cytosol)
   Genes: CP118969_1_1143 or CP118969_1_1276 or CP118969_1_1947
   KEGG R04958; MetaNetX MNXR109249

21. Octanoyl-[acyl-carrier protein]:malonyl-[acyl-carrier-protein] C-acyltransferase (decarboxylating) (rxn05343_c0), EC 2.3.1.180
   H+ + Octanoyl-ACP + Malonyl-acyl-carrierprotein- => CO2 + 3-oxodecanoyl-acp + ACP  (cytosol)
   Genes: CP118969_1_1143 or CP118969_1_1276 or CP118969_1_1733 or CP118969_1_1752 or CP118969_1_1753 or CP118969_1_1756
   KEGG R04960; MetaNetX MNXR109251

22. (3R)-3-Hydroxydecanoyl-[acyl-carrier-protein]:NADP+ oxidoreductase (rxn05338_c0), EC 2.3.1.85, 2.3.1.86
   H+ + NADPH + 3-oxodecanoyl-acp => NADP + (R)-3-Hydroxydecanoyl-[acyl-carrier protein]  (cytosol)
   Genes: CP118969_1_1143 or CP118969_1_1276 or CP118969_1_1753
   KEGG R04534; MetaNetX MNXR94941

23. (3R)-3-Hydroxybutanoyl-[acyl-carrier-protein] hydro-lyase (rxn05333_c0), EC 2.3.1.85, 2.3.1.86
   (R)-3-Hydroxydecanoyl-[acyl-carrier protein] <=> H2O + (2E)-Decenoyl-[acp]  (cytosol)
   Genes: CP118969_1_1143 or CP118969_1_1276 or CP118969_1_1733 or CP118969_1_1750 or CP118969_1_1753 or CP118969_1_1948
   KEGG R04535; MetaNetX MNXR94876

24. Decanoyl-[acyl-carrier protein]:malonyl-CoA C-acyltransferase(decarboxylating, oxoacyl- and enoyl-reducing) (rxn05327_c0), EC 2.3.1.85, 2.3.1.86
   H+ + NADH + (2E)-Decenoyl-[acp] => NAD + Decanoyl-ACP  (cytosol)
   Genes: CP118969_1_1143 or CP118969_1_1276 or CP118969_1_1947
   KEGG R04961; MetaNetX MNXR109252

25. Decanoyl-[acyl-carrier protein]:malonyl-[acyl-carrier-protein] C-acyltransferase (decarboxylating) (rxn05348_c0), EC 2.3.1.180
   H+ + Decanoyl-ACP + Malonyl-acyl-carrierprotein- => CO2 + 3-oxododecanoyl-acp + ACP  (cytosol)
   Genes: CP118969_1_1143 or CP118969_1_1276 or CP118969_1_1733 or CP118969_1_1752 or CP118969_1_1753 or CP118969_1_1756
   KEGG R04963; MetaNetX MNXR109254

26. (3R)-3-Hydroxydodecanoyl-[acyl-carrier-protein]:NADP+ oxidoreductase (rxn05340_c0), EC 2.3.1.85, 2.3.1.86
   NADP + D-3-Hydroxydodecanoyl-[acp] <=> H+ + NADPH + 3-oxododecanoyl-acp  (cytosol)
   Genes: CP118969_1_1143 or CP118969_1_1276 or CP118969_1_1753
   KEGG R04964; MetaNetX MNXR94942

27. (3R)-3-Hydroxypalmitoyl-[acyl-carrier-protein] hydro-lyase (rxn05335_c0), EC 2.3.1.85, 2.3.1.86
   HMA <=> H2O + (2E)-Tetradecenoyl-[acp]  (cytosol)
   Genes: CP118969_1_1143 or CP118969_1_1276 or CP118969_1_1733 or CP118969_1_1750 or CP118969_1_1753 or CP118969_1_1948
   KEGG R04568; MetaNetX MNXR94879

28. Tetradecanoyl-[acyl-carrier protein]:malonyl-CoA C-acyltransferase(decarboxylating, oxoacyl- and enoyl-reducing) (rxn05323_c0), EC 2.3.1.85, 2.3.1.86
   H+ + NADH + (2E)-Tetradecenoyl-[acp] => NAD + Myristoyl-ACP  (cytosol)
   Genes: CP118969_1_1143 or CP118969_1_1276 or CP118969_1_1947
   KEGG R04966; MetaNetX MNXR109255

29. Tetradecanoyl-[acyl-carrier protein]:malonyl-[acyl-carrier-protein] C-acyltransferase (decarboxylating) (rxn05344_c0), EC 2.3.1.180
   H+ + Myristoyl-ACP + Malonyl-acyl-carrierprotein- => CO2 + 3-oxohexadecanoyl-acp + ACP  (cytosol)
   Genes: CP118969_1_1143 or CP118969_1_1276 or CP118969_1_1733 or CP118969_1_1752 or CP118969_1_1753 or CP118969_1_1756
   KEGG R04968; MetaNetX MNXR109257

30. (3R)-3-Hydroxypalmitoyl-[acyl-carrier-protein]:NADP+ oxidoreductase (rxn05336_c0), EC 2.3.1.85, 2.3.1.86
   NADP + R-3-hydroxypalmitoyl-acyl-carrierprotein- <=> H+ + NADPH + 3-oxohexadecanoyl-acp  (cytosol)
   Genes: CP118969_1_1143 or CP118969_1_1276 or CP118969_1_1753
   KEGG R04543; MetaNetX MNXR94946

31. (3R)-3-Hydroxybutanoyl-[acyl-carrier protein]:NADP+ oxidoreductase (rxn05339_c0), EC 2.3.1.85, 2.3.1.86
   NADP + (R)-3-Hydroxybutanoyl-[acyl-carrier protein] <=> H+ + NADPH + Acetoacetyl-ACP  (cytosol)
   Genes: CP118969_1_1143 or CP118969_1_1276 or CP118969_1_1753
   KEGG R04533; MetaNetX MNXR94951

32. Acyl-[acyl-carrier-protein]:malonyl-[acyl-carrier-protein] C-acyltransferase (decarboxylating) (rxn05347_c0), EC 2.3.1.180
   H+ + Malonyl-acyl-carrierprotein- + Acetyl-ACP => CO2 + Acetoacetyl-ACP + ACP  (cytosol)
   Genes: CP118969_1_1143 or CP118969_1_1276 or CP118969_1_1733 or CP118969_1_1752 or CP118969_1_1753 or CP118969_1_1756
   KEGG R04355; MetaNetX MNXR100912

33. 4-methyl-3-oxo-hexanoyl-ACP:NADP+ oxidoreductase (rxn05360_c0), EC 1.1.1.100
   H+ + NADPH + 4-methyl-3-oxo-hexanoyl-ACP <=> NADP + 4-methyl-3-hydroxy-hexanoyl-ACP  (cytosol)

34. 6-methyl-3-oxo-octanoyl-ACP:NADP+ oxidoreductase (rxn05364_c0), EC 1.1.1.100
   H+ + NADPH + 6-methyl-3-oxo-octanoyl-ACP <=> NADP + 6-methyl-3-hydroxy-octanoyl-ACP  (cytosol)

35. 8-methyl-3-oxo-decanoyl-ACP:NADP+ oxidoreductase (rxn05368_c0), EC 1.1.1.100
   H+ + NADPH + 8-methyl-3-oxo-decanoyl-ACP <=> NADP + 8-methyl-3-hydroxy-decanoyl-ACP  (cytosol)

36. 10-methyl-3-oxo-dodecanoyl-ACP:NADP+ oxidoreductase (rxn05372_c0), EC 1.1.1.100
   H+ + NADPH + 10-methyl-3-oxo-dodecanoyl-ACP <=> NADP + 10-methyl-3-hydroxy-dodecanoyl-ACP  (cytosol)

37. 12-methyl-3-oxo-tetra-decanoyl-ACP:NADP+ oxidoreductase (rxn05376_c0), EC 1.1.1.100
   H+ + NADPH + 12-methyl-3-oxo-tetra-decanoyl-ACP <=> NADP + 12-methyl-3-hydroxy-tetra-decanoyl-ACP  (cytosol)

38. 14-methyl-3-oxo-hexa-decanoyl-ACP:NADP+ oxidoreductase (rxn05380_c0), EC 1.1.1.100
   H+ + NADPH + 14-methyl-3-oxo-hexa-decanoyl-ACP <=> NADP + 14-methyl-3-hydroxy-hexa-decanoyl-ACP  (cytosol)

39. 5-methyl-3-oxo-hexanoyl-ACP:NADP+ oxidoreductase (rxn05385_c0), EC 1.1.1.100
   H+ + NADPH + 5-methyl-3-oxo-hexanoyl-ACP <=> NADP + 5-methyl-3-hydroxy-hexanoyl-ACP  (cytosol)

40. 7-methyl-3-oxo-octanoyl-ACP:NADP+ oxidoreductase (rxn05389_c0), EC 1.1.1.100
   H+ + NADPH + 7-methyl-3-oxo-octanoyl-ACP <=> NADP + 7-methyl-3-hydroxy-octanoyl-ACP  (cytosol)

41. 9-methyl-3-oxo-decanoyl-ACP:NADP+ oxidoreductase (rxn05393_c0), EC 1.1.1.100
   H+ + NADPH + 9-methyl-3-oxo-decanoyl-ACP <=> NADP + 9-methyl-3-hydroxy-decanoyl-ACP  (cytosol)

42. 11-methyl-3-oxo-dodecanoyl-ACP:NADP+ oxidoreductase (rxn05397_c0), EC 1.1.1.100
   H+ + NADPH + 11-methyl-3-oxo-dodecanoyl-ACP <=> NADP + 11-methyl-3-hydroxy-dodecanoyl-ACP  (cytosol)

43. 13-methyl-3-oxo-tetra-decanoyl-ACP:NADP+ oxidoreductase (rxn05401_c0), EC 1.1.1.100
   H+ + NADPH + 13-methyl-3-oxo-tetra-decanoyl-ACP <=> NADP + 13-methyl-3-hydroxy-tetra-decanoyl-ACP  (cytosol)

44. 15-methyl-3-oxo-hexa-decanoyl-ACP:NADP+ oxidoreductase (rxn05405_c0), EC 1.1.1.100
   H+ + NADPH + 15-methyl-3-oxo-hexa-decanoyl-ACP <=> NADP + 15-methyl-3-hydroxy-hexa-decanoyl-ACP  (cytosol)

45. 4-methyl-3-oxo-pentanoyl-ACP:NADP+ oxidoreductase (rxn05410_c0), EC 1.1.1.100
   H+ + NADPH + 4-methyl-3-oxo-pentanoyl-ACP <=> NADP + 4-methyl-3-hydroxy-pentanoyl-ACP  (cytosol)

46. 6-methyl-3-oxo-heptanoyl-ACP:NADP+ oxidoreductase (rxn05414_c0), EC 1.1.1.100
   H+ + NADPH + 6-methyl-3-oxo-heptanoyl-ACP <=> NADP + 6-methyl-3-hydroxy-heptanoyl-ACP  (cytosol)

47. 8-methyl-3-oxo-nonanoyl-ACP:NADP+ oxidoreductase (rxn05418_c0), EC 1.1.1.100
   H+ + NADPH + 8-methyl-3-oxo-nonanoyl-ACP <=> NADP + 8-methyl-3-hydroxy-nonanoyl-ACP  (cytosol)

48. 10-methyl-3-oxo-undecanoyl-ACP:NADP+ oxidoreductase (rxn05422_c0), EC 1.1.1.100
   H+ + NADPH + 10-methyl-3-oxo-undecanoyl-ACP <=> NADP + 10-methyl-3-hydroxy-undecanoyl-ACP  (cytosol)

49. 12-methyl-3-oxo-tridecanoyl-ACP:NADP+ oxidoreductase (rxn05426_c0), EC 1.1.1.100
   H+ + NADPH + 12-methyl-3-oxo-tridecanoyl-ACP <=> NADP + 12-methyl-3-hydroxy-tridecanoyl-ACP  (cytosol)

50. 14-methyl-3-oxo-pentadecanoyl-ACP:NADP+ oxidoreductase (rxn05430_c0), EC 1.1.1.100
   H+ + NADPH + 14-methyl-3-oxo-pentadecanoyl-ACP <=> NADP + 14-methyl-3-hydroxy-pentadecanoyl-ACP  (cytosol)

51. 3-Hydroxyoctodecanoyl-ACP:NADP+ oxidoreductase (rxn05461_c0), EC 1.1.1.100
   H+ + NADPH + 3-Oxooctodecanoyl-ACP <=> NADP + 3-Hydroxyoctodecanoyl-ACP  (cytosol)

52. acyl-[acyl-carrier-protein]:NAD+ oxidoreductase (rxn05994_c0), EC 1.3.1.9
   H+ + NADH + trans-2,3-Dehydroacyl-[acyl-carrier protein] => NAD + Acyl-[acyl-carrier protein]  (cytosol)
   Genes: CP118969_1_1947
   KEGG R01403; MetaNetX MNXR106970

53. (3R)-3-Hydroxypalmitoyl-[acyl-carrier protein] hydro-lyase (rxn06698_c0), EC 4.2.1.59
   R-3-hydroxypalmitoyl-acyl-carrierprotein- <=> H2O + 2-Hexadecenoyl-[acyl-carrier protein]  (cytosol)
   Genes: CP118969_1_1750 or CP118969_1_1948

54. rxn07579 (rxn07579_c0), EC 1.3.1.9
   H+ + NADH + (2E)-Octadecenoyl-[acp] => NAD + Stearoyl-[acyl-carrier protein]  (cytosol)
   Genes: CP118969_1_1947
   KEGG R07765; MetaNetX MNXR111353

55. 3-oxoacyl-[acyl-carrier-protein] synthase (n-C12:1) (rxn07997_c0), EC 2.3.1.179, 2.3.1.41
   H+ + Malonyl-acyl-carrierprotein- + cis-dec-3-enoyl-[acyl-carrier protein] => CO2 + ACP + 3-oxo-cis-dodec-5-enoyl-[acyl-carrier protein]  (cytosol)
   Genes: CP118969_1_1752

56. 3-oxoacyl-[acyl-carrier-protein] reductase (n-C12:1) (rxn07987_c0), EC 1.1.1.100
   H+ + NADPH + 3-oxo-cis-dodec-5-enoyl-[acyl-carrier protein] <=> NADP + (R)-3-hydroxy-cis-dodec-5-enoyl-[acyl-carrier protein]  (cytosol)

57. 3-hydroxyacyl-[acyl-carrier-protein] dehydratase (n-C12:1) (rxn07976_c0), EC 4.2.1.59
   (R)-3-hydroxy-cis-dodec-5-enoyl-[acyl-carrier protein] => H2O + trans-3-cis-5-dodecenoyl-[acyl-carrier protein]  (cytosol)
   Genes: CP118969_1_1750 or CP118969_1_1948

58. enoyl-[acyl-carrier-protein] reductase (NADH) (n-C12:1) (rxn08386_c0), EC 1.3.1.9
   H+ + NADH + trans-3-cis-5-dodecenoyl-[acyl-carrier protein] <=> NAD + cis-dodec-5-enoyl-[acyl-carrier protein]  (cytosol)
   Genes: CP118969_1_1947

59. 3-oxoacyl-[acyl-carrier-protein] synthase (n-C14:1) (rxn07998_c0), EC 2.3.1.179, 2.3.1.41
   H+ + Malonyl-acyl-carrierprotein- + cis-dodec-5-enoyl-[acyl-carrier protein] => CO2 + ACP + 3-oxo-cis-myristol-7-eoyl-[acyl-carrier protein]  (cytosol)
   Genes: CP118969_1_1752

60. 3-oxoacyl-[acyl-carrier-protein] reductase (n-C14:1) (rxn07989_c0), EC 1.1.1.100
   H+ + NADPH + 3-oxo-cis-myristol-7-eoyl-[acyl-carrier protein] <=> NADP + (R)-3-hydroxy-cis-myristol-7-eoyl-[acyl-carrier protein]  (cytosol)

61. 3-hydroxyacyl-[acyl-carrier-protein] dehydratase (n-C14:1) (rxn07977_c0), EC 4.2.1.59
   (R)-3-hydroxy-cis-myristol-7-eoyl-[acyl-carrier protein] => H2O + trans-3-cis-7-myristoleoyl-[acyl-carrier protein]  (cytosol)
   Genes: CP118969_1_1750 or CP118969_1_1948

62. enoyl-[acyl-carrier-protein] reductase (NADH) (n-C14:1) (rxn08390_c0), EC 1.3.1.9
   H+ + NADH + trans-3-cis-7-myristoleoyl-[acyl-carrier protein] <=> NAD + Tetradecenoyl-ACP  (cytosol)
   Genes: CP118969_1_1947

63. 3-oxoacyl-[acyl-carrier-protein] synthase (n-C16:1) (rxn08000_c0), EC 2.3.1.179, 2.3.1.41
   H+ + Malonyl-acyl-carrierprotein- + Tetradecenoyl-ACP => CO2 + ACP + 3-oxo-cis-palm-9-eoyl-[acyl-carrier protein]  (cytosol)
   Genes: CP118969_1_1752

64. 3-oxoacyl-[acyl-carrier-protein] reductase (n-C16:1) (rxn07991_c0), EC 1.1.1.100
   H+ + NADPH + 3-oxo-cis-palm-9-eoyl-[acyl-carrier protein] <=> NADP + (R)-3-hydroxy-cis-palm-9-eoyl-[acyl-carrier protein]  (cytosol)

65. 3-hydroxyacyl-[acyl-carrier-protein] dehydratase (n-C16:1) (rxn07978_c0), EC 4.2.1.59
   (R)-3-hydroxy-cis-palm-9-eoyl-[acyl-carrier protein] => H2O + trans-3-cis-9-palmitoleoyl-[acyl-carrier protein]  (cytosol)
   Genes: CP118969_1_1750 or CP118969_1_1948

66. enoyl-[acyl-carrier-protein] reductase (NADH) (n-C16:1) (rxn08394_c0), EC 1.3.1.9
   H+ + NADH + trans-3-cis-9-palmitoleoyl-[acyl-carrier protein] <=> NAD + Hexadecenoyl-ACP  (cytosol)
   Genes: CP118969_1_1947

67. 3-oxoacyl-[acyl-carrier-protein] synthase (n-C18:1) (rxn08002_c0), EC 2.3.1.179, 2.3.1.41
   H+ + Malonyl-acyl-carrierprotein- + Hexadecenoyl-ACP => CO2 + ACP + 3-oxo-cis-vacc-11-enoyl-[acyl-carrier protein]  (cytosol)
   Genes: CP118969_1_1752

68. 3-oxoacyl-[acyl-carrier-protein] reductase (n-C18:1) (rxn07993_c0), EC 1.1.1.100
   H+ + NADPH + 3-oxo-cis-vacc-11-enoyl-[acyl-carrier protein] <=> NADP + (R)-3-hydroxy-cis-vacc-11-enoyl-[acyl-carrier protein]  (cytosol)

69. 3-hydroxyacyl-[acyl-carrier-protein] dehydratase (n-C18:1) (rxn07980_c0), EC 4.2.1.59
   (R)-3-hydroxy-cis-vacc-11-enoyl-[acyl-carrier protein] => H2O + trans-3-cis-11-vacceoyl-[acyl-carrier protein]  (cytosol)
   Genes: CP118969_1_1750 or CP118969_1_1948

70. enoyl-[acyl-carrier-protein] reductase (NADH) (n-C18:1) (rxn08398_c0), EC 1.3.1.9
   H+ + NADH + trans-3-cis-11-vacceoyl-[acyl-carrier protein] <=> NAD + Octadecenoyl-ACP  (cytosol)
   Genes: CP118969_1_1947

71. b-ketoacyl synthetase (Iso-C14:0) (rxn13667_c0), EC 2.3.1.179, 2.3.1.41
   12 H+ + 8 NADPH + 4 Malonyl-acyl-carrierprotein- + Iso-C6:0 ACP => 4 H2O + 4 CO2 + 8 NADP + 4 ACP + Iso-C14:0 ACP  (cytosol)
   Genes: CP118969_1_1752

72. b-ketoacyl synthetase (Iso-C15:0) (rxn13668_c0), EC 2.3.1.179, 2.3.1.41
   12 H+ + 8 NADPH + 4 Malonyl-acyl-carrierprotein- + Iso-C7:0 ACP => 4 H2O + 4 CO2 + 8 NADP + 4 ACP + iso-C15:0 ACP  (cytosol)
   Genes: CP118969_1_1752

73. b-ketoacyl synthetase (C15:0) (rxn13669_c0), EC 2.3.1.179, 2.3.1.41
   15 H+ + 10 NADPH + 5 Malonyl-acyl-carrierprotein- + Fatty Acid (n-C5:0 ACP) => 5 H2O + 5 CO2 + 10 NADP + 5 ACP + pentadecanoyl-ACP (n-C15:0ACP)  (cytosol)
   Genes: CP118969_1_1752

74. b-ketoacyl synthetase (Iso-C16:0) (rxn13671_c0), EC 2.3.1.179, 2.3.1.41
   15 H+ + 10 NADPH + 5 Malonyl-acyl-carrierprotein- + Iso-C6:0 ACP => 5 H2O + 5 CO2 + 10 NADP + 5 ACP + Iso-C16:0 ACP  (cytosol)
   Genes: CP118969_1_1752

75. b-ketoacyl synthetase (C17:0) (rxn13673_c0), EC 2.3.1.179, 2.3.1.41
   18 H+ + 12 NADPH + 6 Malonyl-acyl-carrierprotein- + Fatty Acid (n-C5:0 ACP) => 6 H2O + 6 CO2 + 12 NADP + 6 ACP + heptadecanoyl-ACP (n-C17:0ACP)  (cytosol)
   Genes: CP118969_1_1752

Genes: CP118969_1_1143, CP118969_1_1276, CP118969_1_1947, CP118969_1_1750, CP118969_1_1948, CP118969_1_1733, CP118969_1_1753, CP118969_1_1752, CP118969_1_1756